kegg_model (ArnaudBelcour/kegg2bipartitegraph): Fosfomycin biosynthesis, phosphoenolpyruvate => fosfomycin
Organism: an organism or community that the file does not name
7 reactions and 8 genes.

1. phosphoenolpyruvate 2,3-phosphonomutase
   Phosphoenolpyruvate => 3-Phosphonopyruvate  (cytosol)
   Genes: K01841 or K23999

2. 3-phosphonopyruvate carboxy-lyase
   3-Phosphonopyruvate => Phosphonoacetaldehyde + CO2  (cytosol)
   Genes: K09459

3. R08861
   Phosphonoacetaldehyde + NADPH + H+ => 2-Hydroxyethylphosphonate + NADP+  (cytosol)
   Genes: K12901

4. R12498
   2-Hydroxyethylphosphonate + CTP => Cytidine 5'-{[hydroxy(2-hydroxyethyl)phosphonoyl]phosphate} + Diphosphate  (cytosol)
   Genes: K23999

5. S-adenosyl-L-methionine:cytidine 5'-{[hydroxy(2-hydroxyethyl)phosphonoyl]phosphate} C-methyltransferase
   2 S-Adenosyl-L-methionine + Cytidine 5'-{[hydroxy(2-hydroxyethyl)phosphonoyl]phosphate} + Reduced acceptor => S-Adenosyl-L-homocysteine + 5'-Deoxyadenosine + L-Methionine + Cytidine 5'-({hydroxy[(S)-2-hydroxypropyl]phosphonoyl}phosphate) + Acceptor  (cytosol)
   Genes: K12902

6. R12499
   Cytidine 5'-({hydroxy[(S)-2-hydroxypropyl]phosphonoyl}phosphate) + H2O => (S)-2-Hydroxypropylphosphonate + CMP  (cytosol)
   Genes: K24000

7. (S)-2-hydroxypropylphosphonate,NADH:oxygen epoxidase
   (S)-2-Hydroxypropylphosphonate + Hydrogen peroxide => Fosfomycin + 2 H2O  (cytosol)
   Genes: K12903 or K22392

Genes: K12901, K09459, K12903, K22392, K24000, K01841, K23999, K12902